Biosynthesis of nucleotide sugars - Actinomyces oris
KEGG pathway aos01250
Organism: Actinomyces oris (Prokaryotes > Bacteria > Actinomycetota > Actinomyces)
Derived from the reference map by orthology, which does not show that the pathway is active here.
Class: Pathway map

UDP-MurNAc biosynthesis, Fru-6P => UDP-MurNAc (module M00995, complete in this genome)
(1) D-Fructose 6-phosphate => D-Glucosamine 6-phosphate. L-Glutamine + D-Fructose 6-phosphate <=> L-Glutamate + D-Glucosamine 6-phosphate (R00768, EC 2.6.1.16). Catalysed by glutamine---fructose-6-phosphate transaminase (isomerizing): AXE84_01935.
(2) D-Glucosamine 6-phosphate => alpha-D-Glucosamine 1-phosphate. alpha-D-Glucosamine 1-phosphate <=> D-Glucosamine 6-phosphate (R02060, EC 5.4.2.10). Catalysed by phosphoglucosamine mutase: AXE84_01970.
(3) alpha-D-Glucosamine 1-phosphate => N-Acetyl-alpha-D-glucosamine 1-phosphate. Acetyl-CoA + alpha-D-Glucosamine 1-phosphate <=> CoA + N-Acetyl-alpha-D-glucosamine 1-phosphate (R05332, EC 2.3.1.157). Catalysed by bifunctional UDP-N-acetylglucosamine pyrophosphorylase / glucosamine-1-phosphate N-acetyltransferase: AXE84_06485.
(4) N-Acetyl-alpha-D-glucosamine 1-phosphate => UDP-N-acetyl-alpha-D-glucosamine. UTP + N-Acetyl-alpha-D-glucosamine 1-phosphate <=> Diphosphate + UDP-N-acetyl-alpha-D-glucosamine (R00416, EC 2.7.7.23). Catalysed by bifunctional UDP-N-acetylglucosamine pyrophosphorylase / glucosamine-1-phosphate N-acetyltransferase: AXE84_06485.
(5) UDP-N-acetyl-alpha-D-glucosamine => UDP-N-acetyl-3-(1-carboxyvinyl)-D-glucosamine. Phosphoenolpyruvate + UDP-N-acetyl-alpha-D-glucosamine <=> UDP-N-acetyl-3-(1-carboxyvinyl)-D-glucosamine + Orthophosphate (R00660, EC 2.5.1.7). Catalysed by UDP-N-acetylglucosamine 1-carboxyvinyltransferase: AXE84_00230.
(6) UDP-N-acetyl-3-(1-carboxyvinyl)-D-glucosamine => UDP-N-acetylmuramate. UDP-N-acetylmuramate + NAD+ <=> UDP-N-acetyl-3-(1-carboxyvinyl)-D-glucosamine + NADH + H+ (R03191, EC 1.3.1.98). Catalysed by UDP-N-acetylmuramate dehydrogenase: AXE84_02330. Alternatively: UDP-N-acetylmuramate + NADP+ <=> UDP-N-acetyl-3-(1-carboxyvinyl)-D-glucosamine + NADPH + H+ (R03192, EC 1.3.1.98). Catalysed by UDP-N-acetylmuramate dehydrogenase: AXE84_02330.

UDP-Glc biosynthesis, Glc => UDP-Glc (module M00549, complete in this genome)
(1) alpha-D-Glucose => alpha-D-Glucose 6-phosphate. ATP + alpha-D-Glucose <=> ADP + alpha-D-Glucose 6-phosphate (R01786, EC 2.7.1.2). Catalysed by glucokinase: AXE84_00015, AXE84_00645, AXE84_05260. Alternatively: Polyphosphate + alpha-D-Glucose <=> Polyphosphate + alpha-D-Glucose 6-phosphate (R02189, EC 2.7.1.63). Catalysed by polyphosphate glucokinase: AXE84_01990, AXE84_06250.
(2) alpha-D-Glucose 6-phosphate => D-Glucose 1-phosphate. D-Glucose 1-phosphate <=> alpha-D-Glucose 6-phosphate (R00959, EC 5.4.2.2). Catalysed by phosphoglucomutase: AXE84_04355.
(3) D-Glucose 1-phosphate => UDP-glucose. UTP + D-Glucose 1-phosphate <=> Diphosphate + UDP-glucose (R00289, EC 2.7.7.9). Catalysed by UTP--glucose-1-phosphate uridylyltransferase: AXE84_11345.

dTDP-L-Rha biosynthesis, Glc-1P => dTDP-L-Rha (module M00793, complete in this genome)
(1) D-Glucose 1-phosphate => dTDP-glucose. dTTP + D-Glucose 1-phosphate <=> Diphosphate + dTDP-glucose (R02328, EC 2.7.7.24). Catalysed by glucose-1-phosphate thymidylyltransferase: AXE84_07320, AXE84_07835.
(2) dTDP-glucose => dTDP-4-oxo-6-deoxy-D-glucose. dTDP-glucose <=> dTDP-4-oxo-6-deoxy-D-glucose + H2O (R06513, EC 4.2.1.46). Catalysed by dTDP-glucose 4,6-dehydratase: AXE84_07745.
(3) dTDP-4-oxo-6-deoxy-D-glucose <=> dTDP-4-dehydro-beta-L-rhamnose (R06514, EC 5.1.3.13). Catalysed by dTDP-4-dehydrorhamnose 3,5-epimerase: AXE84_07840.
(4) dTDP-4-dehydro-beta-L-rhamnose => dTDP-L-rhamnose. dTDP-L-rhamnose + NADP+ <=> dTDP-4-dehydro-beta-L-rhamnose + NADPH + H+ (R02777, EC 1.1.1.133). Catalysed by dTDP-4-dehydrorhamnose reductase: AXE84_07825.

GDP-Man biosynthesis, Fru-6P => GDP-Man (module M01000, complete in this genome)
(1) D-Fructose 6-phosphate <=> D-Mannose 6-phosphate. D-Mannose 6-phosphate <=> D-Fructose 6-phosphate (R00772, EC 5.3.1.8). Catalysed by mannose-6-phosphate isomerase: AXE84_07845.
(2) D-Mannose 6-phosphate <=> D-Mannose 1-phosphate (R01818, EC 5.4.2.8). Catalysed by phosphomannomutase: AXE84_01170.
(3) D-Mannose 1-phosphate => GDP-mannose. GTP + D-Mannose 1-phosphate <=> Diphosphate + GDP-mannose (R00885, EC 2.7.7.13). Catalysed by mannose-1-phosphate guanylyltransferase: AXE84_01240.

UDP-ManNAcA biosynthesis, UDP-GlcNAc => UDP-ManNAcA (module M01014, complete in this genome)
(1) UDP-N-acetyl-alpha-D-glucosamine <=> UDP-N-acetyl-D-mannosamine (R00420, EC 5.1.3.14). Catalysed by UDP-N-acetylglucosamine 2-epimerase (non-hydrolysing): AXE84_09730.
(2) UDP-N-acetyl-D-mannosamine => UDP-N-acetyl-D-mannosaminouronate. UDP-N-acetyl-D-mannosamine + 2 NAD+ + H2O <=> UDP-N-acetyl-D-mannosaminouronate + 2 NADH + 2 H+ (R03317, EC 1.1.1.336). Catalysed by UDP-N-acetyl-D-mannosaminuronic acid dehydrogenase: AXE84_00850.

Further reactions
- UDP-2-acetamido-3-amino-2,3-dideoxy-alpha-D-glucuronate => UDP-2,3-diacetamido-2,3-dideoxy-alpha-D-glucuronate. Acetyl-CoA + UDP-2-acetamido-3-amino-2,3-dideoxy-alpha-D-glucuronate <=> CoA + UDP-2,3-diacetamido-2,3-dideoxy-alpha-D-glucuronate (R10100, EC 2.3.1.201). Catalysed by UDP-2-acetamido-3-amino-2,3-dideoxy-glucuronate N-acetyltransferase: AXE84_07670.
- UDP-glucose => UDP-glucuronate. UDP-glucose + H2O + 2 NAD+ <=> UDP-glucuronate + 2 NADH + 2 H+ (R00286, EC 1.1.1.22). Catalysed by UDPglucose 6-dehydrogenase: AXE84_00055, AXE84_09130.
- alpha-D-Galactose => alpha-D-Galactose 1-phosphate. ATP + alpha-D-Galactose <=> ADP + alpha-D-Galactose 1-phosphate (R01092, EC 2.7.1.6). Catalysed by galactokinase: AXE84_01260.
- UDP-glucose <=> UDP-alpha-D-galactose (R00291, EC 5.1.3.2). Catalysed by UDP-glucose 4-epimerase: AXE84_07640.
- D-Glucose 1-phosphate => ADP-glucose. ATP + D-Glucose 1-phosphate <=> Diphosphate + ADP-glucose (R00948, EC 2.7.7.27). Catalysed by glucose-1-phosphate adenylyltransferase: AXE84_11900.
- dTDP-6-deoxy-beta-L-talose <=> dTDP-L-rhamnose (R10279, EC 5.1.3.25). Catalysed by dTDP-L-rhamnose 4-epimerase: AXE84_07790.
- alpha-D-Glucose 6-phosphate <=> D-Fructose 6-phosphate (R13199, EC 5.3.1.9). Catalysed by glucose-6-phosphate isomerase: AXE84_11225.
- D-Fructose => D-Fructose 6-phosphate. ATP + D-Fructose <=> ADP + D-Fructose 6-phosphate (R00760, EC 2.7.1.4). Catalysed by fructokinase: AXE84_02930.
- N-Acetyl-D-galactosamine => N-Acetyl-alpha-D-galactosamine 1-phosphate. N-Acetyl-D-galactosamine + ATP <=> N-Acetyl-alpha-D-galactosamine 1-phosphate + ADP (R08967, EC 2.7.1.157). Catalysed by N-acetylgalactosamine kinase: AXE84_07315.

Modules complete in this genome
- UDP-Glc biosynthesis, Glc => UDP-Glc (M00549)
- dTDP-L-Rha biosynthesis, Glc-1P => dTDP-L-Rha (M00793)
- UDP-GlcNAc biosynthesis, prokaryotes, Fru-6P => UDP-GlcNAc (M00909)
- UDP-MurNAc biosynthesis, Fru-6P => UDP-MurNAc (M00995)
- UDP-ManNAcA biosynthesis, UDP-GlcNAc => UDP-ManNAcA (M01014)
- GDP-Man biosynthesis, Fru-6P => GDP-Man (M01000)
